One subsystem of Opitutus_sp_GAS368 (AuReMe/HoloInteract), a genome-scale metabolic model of Opitutus sp. GAS368: 5 reactions.

reaction | equation | compartment | EC | gene rule | PMID
RXN-18201 | 3-carboxy-10-(methylsulfanyl)-2-oxodecanoate + H+ => 10-(methylsulfanyl)-2-oxodecanoate + CO2 | cytosol | - | - | -
RXN-18203 | 3-carboxy-9-(methylsulfanyl)-2-oxononanoate + H+ => CO2 + 9-(methylsulfanyl)-2-oxononanoate | cytosol | - | - | -
RXN-18205 | 3-carboxy-8-(methylsulfanyl)-2-oxooctanoate + H+ => 8-(methylsulfanyl)-2-oxooctanoate + CO2 | cytosol | - | - | -
RXN-18207 | 3-carboxy-7-(methylsulfanyl)-2-oxoheptanoate + H+ => 7-(methylsulfanyl)-2-oxoheptanoate + CO2 | cytosol | - | - | -
RXN-18209 | 3-carboxy-6-(methylsulfanyl)-2-oxohexanoate + H+ => 6-(methylsulfanyl)-2-oxohexanoate + CO2 | cytosol | - | - | -

Subsystem: aliphatic glucosinolate biosynthesis, side chain elongation cycle